Exchange/demand reaction in Bacillus cereus HuA2 3
Subsystem of AGORA2 Bacillus cereus HuA2 3, a genome-scale metabolic model of Bacillus cereus HuA2 3, version 2.01. It holds 204 reactions and 131 genes.

1. Demand for ATP, Cytosolic (DM_atp_c_)
   ATP + H2O → ADP + H+ + phosphate  (cytosol)

2. DNA replication (dreplication)
   → DNA replication  (cytosol)
   Genes: IG5_RS25745 and (IG5_RS02775 or WP_000435980.1) and IG5_RS02900 and (WP_001286961.1 or IG5_RS23265) and IG5_RS23445 and IG5_RS02755 and unknown gene and IG5_RS24430 and IG5_RS21680 and (IG5_RS17410 or IG5_RS02760) and IG5_RS04265 and (IG5_RS02780 or WP_016090717.1) and IG5_RS04260 and unknown gene and IG5_RS21675 and (WP_000981964.1 or WP_000982002.1 or IG5_RS02675 or IG5_RS15085) and IG5_RS23340 and (IG5_RS26985 or IG5_RS17010) and IG5_RS02850 and (IG5_RS25600 or WP_000528230.1) and (IG5_RS24425 or WP_000375175.1) and IG5_RS27110 and (IG5_RS11850 or IG5_RS15830 or IG5_RS22715)

3. Protein biosynthesis (pbiosynthesis)
   → Protein biosynthesis  (cytosol)
   Genes: (IG5_RS15135 or IG5_RS23580) and IG5_RS03415 and IG5_RS03290 and IG5_RS03440 and IG5_RS26890 and IG5_RS25740 and (IG5_RS03070 or WP_000655435.1) and IG5_RS03375 and IG5_RS03435 and IG5_RS23300 and IG5_RS03470 and (IG5_RS20510 or IG5_RS10185) and (IG5_RS25840 or IG5_RS25465) and IG5_RS03425 and (IG5_RS02120 or IG5_RS15120) and IG5_RS04335 and IG5_RS25675 and IG5_RS27365 and IG5_RS03390 and IG5_RS03420 and IG5_RS03370 and IG5_RS02655 and (IG5_RS15150 or IG5_RS26130) and (IG5_RS15880 or IG5_RS26975) and IG5_RS26900 and IG5_RS02670 and IG5_RS03325 and (WP_000598797.1 or IG5_RS23435) and IG5_RS03405 and (IG5_RS00820 or IG5_RS27390) and unknown gene and IG5_RS23140 and IG5_RS03410 and IG5_RS03235 and IG5_RS23235 and (IG5_RS02935 or IG5_RS07080) and IG5_RS23320 and IG5_RS26895 and IG5_RS03465 and IG5_RS03360 and IG5_RS26965 and IG5_RS03515 and IG5_RS03320 and IG5_RS02750 and IG5_RS03475 and IG5_RS23390 and IG5_RS26335 and IG5_RS27810 and IG5_RS03365 and IG5_RS03385 and IG5_RS02680 and IG5_RS26345 and IG5_RS03380 and IG5_RS03430 and IG5_RS04330 and IG5_RS26060 and IG5_RS03510 and IG5_RS26960 and IG5_RS03295 and IG5_RS23720 and IG5_RS03285 and IG5_RS03140 and IG5_RS03350 and IG5_RS03345 and IG5_RS26135 and IG5_RS01970 and IG5_RS02815 and IG5_RS03485 and IG5_RS04325 and unknown gene and IG5_RS03340 and IG5_RS03245 and unknown gene and IG5_RS03395 and IG5_RS03355 and IG5_RS03400 and IG5_RS26410

4. RNA transcription (rtranscription)
   → RNA transcription  (cytosol)
   Genes: unknown gene and IG5_RS11980 and (WP_001146877.1 or IG5_RS23345) and IG5_RS23180 and IG5_RS02620 and (IG5_RS02745 or WP_000728890.1) and (IG5_RS25595 or WP_000764067.1) and IG5_RS03480 and IG5_RS02615 and IG5_RS23305 and IG5_RS03305 and IG5_RS03310 and unknown gene

Boundary reactions, cytosol, leaves the system: 2-(Hydroxymethyl)phenol; 4-Hydroxy-benzyl alcohol; 5-deoxyribose; 5-Methylthio-D-ribose; S-Adenosyl-4-methylthio-2-oxobutanoate; Hydroquinone; Sodium; Biotin; 5-Deoxyadenosine; teichuronic acid (GlcA + GalNac, 45 repeating unit); [ThiS protein].

Boundary reactions, cytosol, both ways: 4,5-dihydroxy-2,3-pentanedione; Produced biomass; Peptidoglycan polymer (n-1 subunits); Sulfur; Thiocarboxy-[ThiS protein].

Boundary reactions, extracellular space, both ways: 2-Hydroxyphenylacetate; 2-Oxobutanoate; 4-Aminobutanoate; 5-Aminosalicylic Acid (Mesalamine); 5-Fluorouracil; 7-Aminoclonazepam; chenodeoxycholate; L-cysteate(1-); Tyr-194 of apo-glycogenin protein (primer for glycogen synthesis); Acetate; N-Acetyl-5-Aminosalicylic Acid; Acetoacetate; Acetaldehyde; N-acetyl-D-glucosamine; N-Acetylisoniazid; (R)-Acetoin; Adenosine; Adenosylcobalamin; D-alanine; L-alanine; L-alanyl-L-aspartate; L-alanyl-L-glutamine; L-alanyl-L-glutamate; L-alanylglycine; L-alanyl-L-histidine; L-alanyl-L-leucine; L-alanyl-L-threonine; 7-Amino Nitrozepam; Arbutin; L-arginine; Arsenobetaine; L-asparagine; arsenite; arsenate; L-aspartate; (R)-3-hydroxybutyrate; R R 2 3 Butanediol; Biotin; Butyrate; butanesulfonate; benzoate; Benzamide; calcium(2+); Cadmium; cellobiose; L-cysteinylglycine; Chloramphenicol; Choline; Cholate; Citrate; Chloride; Carbon dioxide; Co2+; crotonobetaine; Cu2+; L-cysteine; Clonazepam; deoxycholic acid; Dextrin; Gemcitabine; 2,2-Difluorodeoxyuridine; glycochenodeoxycholate; 2-deoxy-D-ribose; ethanesulfonate; Ethanol; 5-Fluorocytosine; Fe2+; Fe3+; Ferrichrome; Folate; Formate; D-Fructose; galactitol; D-Glucosamine; gamma-butyrobetaine; glycolaldehyde; glycocholate; D-glucose; D-gluconate; L-glutamine; L-glutamate; Glycine; Glycyl-L-asparagine; Glycyl-L-aspartate; glycine betaine; Glycerol; Glycerol 3-phosphate; Gly-Cys; Glycyl-L-glutamine; Glycyl-L-glutamate; glycogen, structure 2 (glycogenin-1,6-{7[1,4-Glc], 4[1,4-Glc]}); glycogen, structure 4 (glycogenin-1,6-{2[1,4-Glc], [1,4-Glc]}); glycogen, structure 5 (glycogenin-2[1,4-Glc]); Glycylleucine; Glycyl-L-methionine; Glycylphenylalanine; Glycylproline; Glycyl-L-tyrosine; proton; Water; Hydrogen sulfide; hexanesulfonate; Hg2+; L-histidine; Hypoxanthine; L-isoleucine; Isethionic acid; Isoniazid; potassium; Kestose (2 fru, 1 glc inulin-type fructo-oligosaccharide); Kestopentaose (4 fru, 1 glc inulin-type fructo-oligosaccharide); Kestotetraose (3 fru, 1 glc inulin-type fructo-oligosaccharide); D-lactate; L-lactate; L-leucine; L-lysine; Maltose; Maltohexaose; maltotriose; D-Mannose; methanol; D-Methionine; L-methionine; L-methionyl-L-alanine; L-methionine-R-sulfoxide; L-Methionine Sulfoxide; magnesium; Mn2+; D-Mannitol; Molybdate; 3-(n-Morpholino)Propanesulfonic Acid; Menaquinone 7; Menaquinone 8; methanesulfonate; Sodium; Nicotinate; Nitrosochloramphenicol; Ammonium; NMN; Nitrite; Nitrate; Nitrazepam, Benzalin, Neozepam; O2; Ornithine; Orotate; oxalate(2-); Lead; L-phenylalanine; Protoheme; hydrogenphosphate.

Boundary reactions, extracellular space, both ways: Pimelate; (R)-Pantothenate; Diphosphate; L-proline; Putrescine; Pyruvate; R406; R788 (Fostamatinib); D-ribose; Riboflavin; Salicin; D-glucitol; D-serine; L-serine; sulfate; Spermidine; starch, structure 1 (1,6-{7[1,4-Glc], 4[1,4-Glc]}); starch, structure 2 (1,6-{2[1,4-Glc], [1,4-Glc]}); Succinate; Sucrose; sulfoacetate; Taurine; taurocholate; taurochenodeoxycholate; Taurodeoxycholic acid; Thiamin; L-threonine; Trehalose; L-tryptophan; L-tyrosine; uracil; L-valine; Xanthine; Zinc.